AGORA2 Salmonella enterica subsp enterica serovar Enteritidis str 13 1: Phenylpropanoid biosynthesis
Organism: Salmonella enterica subsp enterica serovar Enteritidis str 13 1
4 reactions and 2 genes.

- Coniferaldehyde + H2O + NADP+ ⇌ Ferulate + 2 H+ + NADPH in the cytosol. Coniferyl aldehyde:NADP oxidoreductase, encoded by SEE13_RS34675 or WP_000173208.1.
- Coniferaldehyde + H2O + NAD+ ⇌ Ferulate + 2 H+ + NADH in the cytosol. Coniferyl aldehyde:NAD oxidoreductase, encoded by SEE13_RS34675 or WP_000173208.1.
- H2O + NADP+ + Sinapaldehyde ⇌ 2 H+ + NADPH + Sinapate in the cytosol. sinapoyl aldehyde:NADP oxidoreductase, encoded by WP_000173208.1 or SEE13_RS34675.
- H2O + NAD+ + Sinapaldehyde ⇌ 2 H+ + NADH + Sinapate in the cytosol. sinapoyl aldehyde:NAD oxidoreductase, encoded by SEE13_RS34675 or WP_000173208.1.

Genes: SEE13_RS34675, WP_000173208.1